AGORA2 Streptococcus pneumoniae GA47283: Terpenoid backbone biosynthesis
Organism: Streptococcus pneumoniae GA47283
10 reactions and 1 gene.

1. 1-deoxy-D-xylulose 5-phosphate synthase, EC 4.1.3.37
   Glyceraldehyde 3-phosphate + H+ + Pyruvate => CO2 + 1-deoxy-D-xylulose 5-phosphate  (cytosol)

2. 1-deoxy-D-xylulose reductoisomerase, EC 1.1.1.267
   1-deoxy-D-xylulose 5-phosphate + H+ + NADPH => 2-C-methyl-D-erythritol 4-phosphate + NADP+  (cytosol)

3. 2-C-methyl-D-erythritol 4-phosphate cytidylyltransferase, EC 2.7.7.60
   2-C-methyl-D-erythritol 4-phosphate + CTP + H+ => 4-(cytidine 5-diphospho)-2-C-methyl-D-erythritol + Diphosphate  (cytosol)
   Genes: SPAR91_RS09730

4. 4-(cytidine 5-diphospho)-2-C-methyl-D-erythritol kinase, EC 2.7.1.148
   4-(cytidine 5-diphospho)-2-C-methyl-D-erythritol + ATP => 2-phospho-4-(cytidine 5-diphospho)-2-C-methyl-D-erythritol + ADP + H+  (cytosol)

5. 2-C-methyl-D-erythritol 2,4-cyclodiphosphate synthase, EC 4.6.1.12
   2-phospho-4-(cytidine 5-diphospho)-2-C-methyl-D-erythritol => 2-C-methyl-D-erythritol 2,4-cyclodiphosphate + CMP  (cytosol)

6. 2C-methyl-D-erythritol 2,4 cyclodiphosphate dehydratase, EC 1.17.7.1
   2-C-methyl-D-erythritol 2,4-cyclodiphosphate + NADH => 1-hydroxy-2-methyl-2-(E)-butenyl 4-diphosphate + H2O + NAD+  (cytosol)

7. 1-hydroxy-2-methyl-2-(E)-butenyl 4-diphosphate reductase (dmpp), EC 1.17.1.2
   1-hydroxy-2-methyl-2-(E)-butenyl 4-diphosphate + H+ + NADH => Dimethylallyl diphosphate + H2O + NAD+  (cytosol)

8. Hexaprenyl-pyrophosphate-synthase, EC 2.5.1.83
   Farnesyl diphosphate + 3 Isopentenyl diphosphate => all-trans-Hexaprenyl diphosphate + 3 Diphosphate  (cytosol)

9. trans-hexaprenyltranstransferase, EC 2.5.1.30
   all-trans-Hexaprenyl diphosphate + Isopentenyl diphosphate => all-trans-Heptaprenyl diphosphate + Diphosphate  (cytosol)

10. all-trans-Heptaprenyltransferase, EC 2.5.1.90
   all-trans-Heptaprenyl diphosphate + Isopentenyl diphosphate => all-trans-Octaprenyl diphosphate + Diphosphate  (cytosol)